378_genome (pavan-kumar-s/community_modelling): phytol degradation
Organism: an organism or community that the file does not name
56 reactions and 4 genes.

1. 2,5-dioxopentanoate:NADP+ 5-oxidoreductase, EC 1.2.1.26
   H2O + NADP + 2,5-Dioxopentanoate ⇌ 2 H+ + 2-Oxoglutarate + NADPH  (cytosol)
   Genes: NODE_1_2214912_2216345

2. Acetaldehyde:NAD+ oxidoreductase, EC 1.2.1.3, 1.1.1.70
   H2O + NAD + Acetaldehyde → 2 H+ + NADH + Acetate  (cytosol)
   Genes: NODE_1_2214912_2216345

3. 3-aminopropanal:NAD+ oxidoreductase, EC 1.2.1.19, 1.5.1.35
   2 H+ + NADH + beta-Alanine ⇌ H2O + NAD + 3-Aminopropanal  (cytosol)
   Genes: NODE_1_2214912_2216345

4. Butanoate:CoA ligase (AMP-forming), EC 6.2.1.3
   ATP + CoA + Butyrate → H+ + AMP + PPi + Butyryl-CoA  (cytosol)
   Genes: NODE_2_464024_465607

5. Palmitate:CoA ligase (AMP-forming), EC 6.2.1.3
   ATP + CoA + Palmitate → H+ + AMP + PPi + Palmitoyl-CoA  (cytosol)
   Genes: NODE_2_464024_465607

6. D-Glyceraldehyde:NAD+ oxidoreductase, EC 1.2.1.3, 1.1.1.70
   H2O + NAD + D-Glyceraldehyde → 2 H+ + NADH + Glycerate  (cytosol)
   Genes: NODE_1_2214912_2216345

7. 4-Aminobutyraldehyde:NAD+ oxidoreductase, EC 1.2.1.3, 1.1.1.70
   H2O + NADP + 4-Aminobutanal → 2 H+ + NADPH + GABA  (cytosol)
   Genes: NODE_1_2214912_2216345

8. 4-aminobutanal:NAD+ 1-oxidoreductase, EC 1.2.1.19, 1.5.1.35
   H2O + NAD + 4-Aminobutanal → 2 H+ + NADH + GABA  (cytosol)
   Genes: NODE_1_2214912_2216345

9. Indole-3-acetaldehyde:NAD+ oxidoreductase, EC 1.2.1.3, 1.1.1.70
   H2O + NAD + Indoleacetaldehyde ⇌ 2 H+ + NADH + Indoleacetate  (cytosol)
   Genes: NODE_1_2214912_2216345

10. 2-Propyn-1-al:NAD+ oxidoreductase, EC 1.2.1.3, 1.1.1.70
   H2O + NAD + 2-Propyn-1-al ⇌ 2 H+ + NADH + Propynoate  (cytosol)
   Genes: NODE_1_2214912_2216345

11. D-Glucuronolactone:NAD+ oxidoreductase, EC 1.2.1.3, 1.1.1.70
   2 H2O + NAD + Glucurone → 3 H+ + NADH + D-Glucarate  (cytosol)
   Genes: NODE_1_2214912_2216345

12. 4-Trimethylammoniobutanal:NAD+ 1-oxidoreductase, EC 1.2.1.47
   H2O + NAD + 4-Trimethylammoniobutanal ⇌ 2 H+ + NADH + gamma-butyrobetaine  (cytosol)
   Genes: NODE_1_2214930_2216351

13. 3,4-Dihydroxyphenylacetaldehyde:NAD+ oxidoreductase, EC 1.2.1.29
   H2O + NAD + Protocatechuatealdehyde ⇌ 2 H+ + NADH + Homoprotocatechuate  (cytosol)
   Genes: NODE_1_2214897_2216339

14. (S)-Methylmalonate semialdehyde:NAD+ oxidoreductase, EC 1.2.1.3, 1.1.1.70
   H2O + NAD + 3-Oxo-2-methylpropanoate ⇌ 2 H+ + NADH + Methylmalonate  (cytosol)
   Genes: NODE_1_2214912_2216345

15. Imidazole acetaldehyde:NAD+ oxidoreductase, EC 1.2.1.3, 1.1.1.70
   H2O + NAD + Imidazole acetaldehyde ⇌ 2 H+ + NADH + 4-Imidazoleacetate  (cytosol)
   Genes: NODE_1_2214912_2216345

16. 3alpha,7alpha-Dihydroxy-5beta-cholestan-26-al:NAD+ oxidoreductase, EC 1.2.1.3, 1.1.1.70
   H2O + NAD + 3alpha,7alpha-Dihydroxy-5beta-cholestan-26-al ⇌ 2 H+ + NADH + 3alpha,7alpha-Dihydroxy-5beta-cholestanate  (cytosol)
   Genes: NODE_1_2214912_2216345

17. 3,4-Dihydroxymandelaldehyde:NAD+ oxidoreductase, EC 1.2.1.3, 1.1.1.70
   H2O + NAD + 3,4-Dihydroxymandelaldehyde ⇌ 2 H+ + NADH + Dihydroxymandelic acid  (cytosol)
   Genes: NODE_1_2214912_2216345

18. 3-Methoxy-4-hydroxyphenylglycolaldehyde:NAD+ oxidoreductase, EC 1.2.1.3, 1.1.1.70
   H2O + NAD + 3-Methoxy-4-hydroxyphenylglycolaldehyde ⇌ 2 H+ + NADH + Vanillylmandelic acid  (cytosol)
   Genes: NODE_1_2214912_2216345

19. 5-Hydroxyindoleacetaldehyde:NAD+ oxidoreductase, EC 1.2.1.3, 1.1.1.70
   H2O + NAD + 5-Hydroxyindoleacetaldehyde ⇌ 2 H+ + NADH + 5-Hydroxyindoleacetate  (cytosol)
   Genes: NODE_1_2214912_2216345

20. N4-Acetylaminobutanal:NAD+ oxidoreductase, EC 1.2.1.3, 1.1.1.70
   H2O + NAD + N4-Acetylaminobutanal ⇌ 2 H+ + NADH + 4-Acetamidobutanoate  (cytosol)
   Genes: NODE_1_2214912_2216345

21. Chloroacetaldehyde:NAD+ oxidoreductase, EC 1.2.1.3, 1.1.1.70
   H2O + NAD + 2-Chloroethanal ⇌ 2 H+ + NADH + Chloroacetic acid  (cytosol)
   Genes: NODE_1_2214912_2216345

22. Aldehyde:NAD+ oxidoreductase, EC 1.2.1.3, 1.1.1.70
   H2O + NAD + Perillaldehyde ⇌ 2 H+ + NADH + Perillic acid  (cytosol)
   Genes: NODE_1_2214912_2216345

23. FACOAL140(ISO), EC 6.2.1.3
   ATP + CoA + fa1 → AMP + PPi + fa1coa  (cytosol)
   Genes: NODE_2_464024_465607

24. FACOAL150(anteiso), EC 6.2.1.3
   ATP + CoA + fa4 → AMP + PPi + fa4coa  (cytosol)
   Genes: NODE_2_464024_465607

25. FACOAL150(ISO), EC 6.2.1.3
   ATP + CoA + fa3 → AMP + PPi + fa3coa  (cytosol)
   Genes: NODE_2_464024_465607

26. FACOAL160(ISO), EC 6.2.1.3
   ATP + CoA + fa6 → AMP + PPi + fa6coa  (cytosol)
   Genes: NODE_2_464024_465607

27. FACOAL170(anteiso), EC 6.2.1.3
   ATP + CoA + fa12 → AMP + PPi + fa12coa  (cytosol)
   Genes: NODE_2_464024_465607

28. FACOAL170(ISO), EC 6.2.1.3
   ATP + CoA + fa11 → AMP + PPi + fa11coa  (cytosol)
   Genes: NODE_2_464024_465607

29. acyl-coenzyme A ligase, EC 6.2.1.3
   ATP + CoA + Myristic acid → H+ + AMP + PPi + Myristoyl-CoA  (cytosol)
   Genes: NODE_2_464024_465607

30. fatty-acid-CoA ligase (decanoate transport via vectoral Co-A coupling), EC 6.2.1.3
   ATP [cytosol] + CoA [cytosol] + H+ [extracellular space] + Decanoate [extracellular space] → 2 H+ [cytosol] + AMP [cytosol] + PPi [cytosol] + Decanoyl-CoA [cytosol]
   Genes: NODE_2_464024_465607

31. fatty-acid-CoA ligase (dodecanoate transport via vectoral Co-A coupling), EC 6.2.1.3
   ATP [cytosol] + CoA [cytosol] + H+ [extracellular space] + ddca [extracellular space] → 2 H+ [cytosol] + AMP [cytosol] + PPi [cytosol] + Lauroyl-CoA [cytosol]
   Genes: NODE_2_464024_465607

32. fatty-acid-CoA ligase (tetradecanoate transport via vectoral Co-A coupling), EC 6.2.1.3
   ATP [cytosol] + CoA [cytosol] + H+ [extracellular space] + Myristic acid [extracellular space] → 2 H+ [cytosol] + AMP [cytosol] + PPi [cytosol] + Myristoyl-CoA [cytosol]
   Genes: NODE_2_464024_465607

33. fatty-acid-CoA ligase (tetradecenoate transport via vectoral Co-A coupling), EC 6.2.1.3
   ATP [cytosol] + CoA [cytosol] + H+ [extracellular space] + tetradecenoate [extracellular space] → H+ [cytosol] + AMP [cytosol] + PPi [cytosol] + Tetradecenoyl-CoA [cytosol]
   Genes: NODE_2_464024_465607

34. fatty-acid-CoA ligase (hexadecanoate transport via vectoral Co-A coupling), EC 6.2.1.3
   ATP [cytosol] + CoA [cytosol] + H+ [extracellular space] + Palmitate [extracellular space] → 2 H+ [cytosol] + AMP [cytosol] + PPi [cytosol] + Palmitoyl-CoA [cytosol]
   Genes: NODE_2_464024_465607

35. fatty-acid-CoA ligase (hexadecenoate transport via vectoral Co-A coupling), EC 6.2.1.3
   ATP [cytosol] + CoA [cytosol] + H+ [extracellular space] + hexadecenoate [extracellular space] → H+ [cytosol] + AMP [cytosol] + PPi [cytosol] + Hexadecenoyl-CoA [cytosol]
   Genes: NODE_2_464024_465607

36. fatty-acid-CoA ligase (octadecanoate transport via vectoral Co-A coupling), EC 6.2.1.3
   ATP [cytosol] + CoA [cytosol] + H+ [extracellular space] + ocdca [extracellular space] → 2 H+ [cytosol] + AMP [cytosol] + PPi [cytosol] + strcoa [cytosol]
   Genes: NODE_2_464024_465607

37. fatty-acid-CoA ligase (octadecenoate transport via vectoral Co-A coupling), EC 6.2.1.3
   ATP [cytosol] + CoA [cytosol] + H+ [extracellular space] + octadecenoate [extracellular space] → H+ [cytosol] + AMP [cytosol] + PPi [cytosol] + Octadecenoyl-CoA [cytosol]
   Genes: NODE_2_464024_465607

38. fatty-acid-CoA ligase (hexanoate transport via vectoral Co-A coupling), EC 6.2.1.3
   ATP [cytosol] + CoA [cytosol] + H+ [extracellular space] + Hexanoate [extracellular space] → 2 H+ [cytosol] + AMP [cytosol] + PPi [cytosol] + Hexanoyl-CoA [cytosol]
   Genes: NODE_2_464024_465607

39. fatty-acid-CoA ligase (octanoate transport via vectoral Co-A coupling), EC 6.2.1.3
   ATP [cytosol] + CoA [cytosol] + H+ [extracellular space] + octanoate [extracellular space] → 2 H+ [cytosol] + AMP [cytosol] + PPi [cytosol] + Octanoyl-CoA [cytosol]
   Genes: NODE_2_464024_465607

40. fatty-acid--CoA ligase (octadecynoate), EC 6.2.1.3
   ATP + CoA + octadecynoate → AMP + PPi + Octadecynoyl-CoA  (cytosol)
   Genes: NODE_2_464024_465607

41. acyl-coenzyme A ligase, EC 6.2.1.3
   ATP + CoA + ocdca → H+ + AMP + PPi + strcoa  (cytosol)
   Genes: NODE_2_464024_465607

42. acyl-coenzyme A ligase, EC 6.2.1.3
   ATP + CoA + ddca → H+ + AMP + PPi + Lauroyl-CoA  (cytosol)
   Genes: NODE_2_464024_465607

43. fatty-acid--CoA ligase (decanoate), peroxisomal, EC 6.2.1.3
   ATP + CoA + Decanoate → H+ + AMP + PPi + Decanoyl-CoA  (cytosol)
   Genes: NODE_2_464024_465607

44. 1-octanal dehydrogenase (NAD+), EC 1.2.1.3, 1.1.1.70
   H2O + NAD + octanal ⇌ 2 H+ + NADH + octanoate  (cytosol)
   Genes: NODE_1_2214912_2216345

45. octanoyl-CoA ligase, EC 6.2.1.3
   ATP + CoA + octanoate → H+ + AMP + PPi + Octanoyl-CoA  (cytosol)
   Genes: NODE_2_464024_465607

46. fatty aldehyde dehydrogenase, EC 1.2.1.3, 1.1.1.70
   H2O + NAD + 1-Octanal ⇌ 2 H+ + NADH + octanoate  (cytosol)
   Genes: NODE_1_2214912_2216345

47. fatty-acid--CoA ligase (Iso-C16:1), EC 6.2.1.3
   ATP + CoA + Fatty acid (Iso-C16:1) ⇌ H+ + AMP + PPi + Iso-C16:1 CoA  (cytosol)
   Genes: NODE_2_464024_465607

48. fatty-acid--CoA ligase (anteiso-C17:1), EC 6.2.1.3
   ATP + CoA + Fatty acid (Anteiso-C17:1) ⇌ H+ + AMP + PPi + Anteiso-C17:1 CoA  (cytosol)
   Genes: NODE_2_464024_465607

49. fatty-acid--CoA ligase (Iso-C17:1), EC 6.2.1.3
   ATP + CoA + Fatty acid (Iso-C17:1) ⇌ H+ + AMP + PPi + Iso-C17:1 CoA  (cytosol)
   Genes: NODE_2_464024_465607

50. fatty-acid--CoA ligase (Iso-C14:0), EC 6.2.1.3
   ATP + CoA + fa1 → AMP + PPi + Iso-C14:0 CoA  (cytosol)
   Genes: NODE_2_464024_465607

51. fatty-acid--CoA ligase (anteiso-C15:0), EC 6.2.1.3
   ATP + CoA + fa4 → AMP + PPi + Anteiso-C15:0 CoA  (cytosol)
   Genes: NODE_2_464024_465607

52. fatty-acid--CoA ligase (Iso-C15:0), EC 6.2.1.3
   ATP + CoA + fa3 → AMP + PPi + Iso-C15:0 CoA  (cytosol)
   Genes: NODE_2_464024_465607

53. fatty-acid--CoA ligase (Iso-C16:0), EC 6.2.1.3
   ATP + CoA + fa6 → AMP + PPi + Iso-C16:0 CoA  (cytosol)
   Genes: NODE_2_464024_465607

54. fatty-acid--CoA ligase (Iso-C17:0), EC 6.2.1.3
   ATP + CoA + fa11 → AMP + PPi + Iso-C17:0 CoA  (cytosol)
   Genes: NODE_2_464024_465607

55. acyl coa transferase (c18:1(c9)), EC 6.2.1.3
   ATP + CoA + Oleate → H+ + AMP + PPi + cis-octadec-9-enoyl-coa  (cytosol)
   Genes: NODE_2_464024_465607

56. 3-Butyn-1-al:NAD+ oxidoreductase, EC 1.2.1.3, 1.1.1.70
   H2O + NAD + 3-Butyn-1-al ⇌ 2 H+ + NADH + 3-Butynoate  (cytosol)
   Genes: NODE_1_2214912_2216345